filtered-Reactions.tbl (DriesClose/Validation-PaRMMoSaHN): nucleoside and nucleotide degradation (archaea)
Organism: an organism or community that the file does not name
13 reactions and 2 genes.

- Phosphate + Adenosine <=> Adenine + Ribose 1-phosphate in the cytosol. Adenosine:phosphate alpha-D-ribosyltransferase (EC 2.4.2.1), encoded by KDHFCO_08290.
- Phosphate + Deoxyadenosine <=> Adenine + deoxyribose-1-phosphate in the cytosol. Deoxyadenosine:orthophosphate ribosyltransferase (EC 2.4.2.1), encoded by KDHFCO_08290.
- Phosphate + Deoxyguanosine <=> Guanine + deoxyribose-1-phosphate in the cytosol. Deoxyguanosine:orthophosphate ribosyltransferase (EC 2.4.2.2, 2.4.2.4), encoded by KDHFCO_05560 or KDHFCO_08290.
- Phosphate + Guanosine <=> Ribose 1-phosphate + Guanine in the cytosol. guanosine:phosphate alpha-D-ribosyltransferase (EC 2.4.2.1), encoded by KDHFCO_08290.
- Phosphate + Inosine <=> Ribose 1-phosphate + HYXN in the cytosol. inosine:phosphate alpha-D-ribosyltransferase (EC 2.4.2.1), encoded by KDHFCO_08290.
- Phosphate + Deoxyinosine <=> HYXN + deoxyribose-1-phosphate in the cytosol. Deoxyinosine:orthophosphate ribosyltransferase (EC 2.4.2.2, 2.4.2.4), encoded by KDHFCO_05560 or KDHFCO_08290.
- Phosphate + Deoxyuridine <=> Uracil + deoxyribose-1-phosphate in the cytosol. deoxyuridine:orthophosphate 2-deoxy-D-ribosyltransferase (EC 2.4.2.2, 2.4.2.4), encoded by KDHFCO_05560 or KDHFCO_08290.
- Phosphate + Uridine <=> Uracil + Ribose 1-phosphate in the cytosol. Uridine:phosphate alpha-D-ribosyltransferase (EC 2.4.2.2, 2.4.2.3), encoded by KDHFCO_05560.
- Phosphate + Nebularine <=> Ribose 1-phosphate + Purine in the cytosol. purine-nucleoside:phosphate ribosyltransferase (EC 2.4.2.1), encoded by KDHFCO_08290.
- Ribose 1-phosphate + 5-FU <=> Phosphate + 5-Fluorouridine in the cytosol. 5-fluorouridine:phosphate alpha-D-ribosyltransferase (EC 2.4.2.2, 2.4.2.3), encoded by KDHFCO_05560.
- Phosphate + N-Ribosylnicotinamide => H+ + Ribose 1-phosphate + Nicotinamide in the cytosol. N-Ribosylnicotinamide:orthophosphate ribosyltransferase (EC 2.4.2.1), encoded by KDHFCO_08290.
- Phosphate + Nicotinate D-ribonucleoside => H+ + Ribose 1-phosphate + Niacin in the cytosol. Nicotinate D-ribonucleoside:orthophosphate ribosyltransferase (EC 2.4.2.1), encoded by KDHFCO_08290.
- Phosphate + Xanthosine => Ribose 1-phosphate + XAN in the cytosol. Xanthosine:orthophosphate ribosyltransferase (EC 2.4.2.1), encoded by KDHFCO_08290.

Genes: KDHFCO_08290, KDHFCO_05560